Pyruvate metabolism - Erwinia amylovora CFBP1430
KEGG pathway eam00620
Organism: Erwinia amylovora CFBP1430 (Prokaryotes > Bacteria > Enterobacteria > Erwinia)
Projected from a reference pathway through KEGG orthologs, so not all of it need apply to this organism.
Class: Metabolism > Carbohydrate metabolism

Pyruvate oxidation, pyruvate => acetyl-CoA (module M00307, complete in this genome):
1) Pyruvate + Thiamin diphosphate => 2-(alpha-Hydroxyethyl)thiamine diphosphate. Pyruvate + Thiamin diphosphate <=> 2-(alpha-Hydroxyethyl)thiamine diphosphate + CO2 (R00014, EC 1.2.4.1). Catalysed by pyruvate dehydrogenase E1 component: aceE (EAMY_2837).
2) 2-(alpha-Hydroxyethyl)thiamine diphosphate + Enzyme N6-(lipoyl)lysine <=> [Dihydrolipoyllysine-residue acetyltransferase] S-acetyldihydrolipoyllysine + Thiamin diphosphate (R03270, EC 1.2.4.1). Catalysed by pyruvate dehydrogenase E1 component: aceE.
3) [Dihydrolipoyllysine-residue acetyltransferase] S-acetyldihydrolipoyllysine <=> Acetyl-CoA + Enzyme N6-(dihydrolipoyl)lysine. Acetyl-CoA + Enzyme N6-(dihydrolipoyl)lysine <=> CoA + [Dihydrolipoyllysine-residue acetyltransferase] S-acetyldihydrolipoyllysine (R02569, EC 2.3.1.12). Catalysed by pyruvate dehydrogenase E2 component (dihydrolipoyllysine-residue acetyltransferase): aceF (EAMY_2836).
- Alternative to steps 1-3: Pyruvate => Acetyl-CoA. Pyruvate + CoA + NAD+ <=> Acetyl-CoA + CO2 + NADH + H+ (R00209, EC 1.2.1.104). Catalysed by pyruvate dehydrogenase E1 component: aceE; dihydrolipoyl dehydrogenase: lpdA (EAMY_2835); pyruvate dehydrogenase E2 component (dihydrolipoyllysine-residue acetyltransferase): aceF.
4) Enzyme N6-(dihydrolipoyl)lysine <=> Enzyme N6-(lipoyl)lysine. Enzyme N6-(dihydrolipoyl)lysine + NAD+ <=> Enzyme N6-(lipoyl)lysine + NADH + H+ (R07618, EC 1.8.1.4). Catalysed by dihydrolipoyl dehydrogenase: lpdA.

Phosphate acetyltransferase-acetate kinase pathway, acetyl-CoA => acetate (module M00579, complete in this genome):
1) Acetyl-CoA <=> Acetyl phosphate. Acetyl-CoA + Orthophosphate <=> CoA + Acetyl phosphate (R00230, EC 2.3.1.8). Catalysed by phosphate acetyltransferase: pta (EAMY_2387).
2) Acetyl phosphate <=> Acetate. ATP + Acetate <=> ADP + Acetyl phosphate (R00315, EC 2.7.2.1). Catalysed by acetate kinase: ackA (EAMY_2385).

CAM (Crassulacean acid metabolism), dark (module M00168, complete in this genome):
1) Phosphoenolpyruvate + CO2 => Oxaloacetate. Orthophosphate + Oxaloacetate <=> H2O + Phosphoenolpyruvate + CO2 (R00345, EC 4.1.1.31). Catalysed by phosphoenolpyruvate carboxylase: ppc (EAMY_0142).
2) Oxaloacetate <=> (S)-Malate. (S)-Malate + NAD+ <=> Oxaloacetate + NADH + H+ (R00342, EC 1.1.1.37). Catalysed by malate dehydrogenase: mdh (EAMY_0298).

Further reactions:
- Pyruvate <=> Phosphoenolpyruvate. ATP + Pyruvate + H2O <=> AMP + Phosphoenolpyruvate + Orthophosphate (R00199, EC 2.7.9.2). Catalysed by pyruvate, water dikinase: ppsA (EAMY_1670).
- Phosphoenolpyruvate => Pyruvate. ATP + Pyruvate <=> ADP + Phosphoenolpyruvate (R00200, EC 2.7.1.40). Catalysed by pyruvate kinase: pykA (EAMY_2055), pykF (EAMY_1682).
- Acetate <=> Acetyl adenylate. ATP + Acetate <=> Diphosphate + Acetyl adenylate (R00316, EC 6.2.1.1). Catalysed by acetyl-CoA synthetase: acs (EAMY_3275).
- Acetyl adenylate <=> Acetyl-CoA. Acetyl adenylate + CoA <=> AMP + Acetyl-CoA (R00236, EC 6.2.1.1). Catalysed by acetyl-CoA synthetase: acs.
- Acetyl-CoA => Acetoacetyl-CoA. 2 Acetyl-CoA <=> CoA + Acetoacetyl-CoA (R00238, EC 2.3.1.9). Catalysed by acetyl-CoA C-acetyltransferase: vraB (EAMY_2827).
- (S)-Malate <=> Pyruvate. (S)-Malate + NAD+ <=> Pyruvate + CO2 + NADH + H+ (R00214, EC 1.1.1.38). Catalysed by malate dehydrogenase (oxaloacetate-decarboxylating): sfcA (EAMY_2284).
- Pyruvate => Acetate. Pyruvate + Ubiquinone + H2O <=> Acetate + Ubiquinol + CO2 (R03145, EC 1.2.5.1). Catalysed by pyruvate dehydrogenase (quinone): poxB (EAMY_1321).
- Acetyl-CoA => Malonyl-CoA. ATP + Acetyl-CoA + HCO3- <=> ADP + Orthophosphate + Malonyl-CoA (R00742, EC 6.4.1.2). Catalysed by acetyl-CoA carboxylase, biotin carboxylase subunit: accC (EAMY_0276); acetyl-CoA carboxylase carboxyl transferase subunit alpha: accA (EAMY_2743); acetyl-CoA carboxylase carboxyl transferase subunit beta: accD (EAMY_2408); acetyl-CoA carboxylase biotin carboxyl carrier protein: accB (EAMY_0277).
- Acetyl-CoA => alpha-Isopropylmalate. alpha-Isopropylmalate + CoA <=> Acetyl-CoA + 3-Methyl-2-oxobutanoic acid + H2O (R01213, EC 2.3.3.13). Catalysed by 2-isopropylmalate synthase: leuA (EAMY_2906).
- Pyruvate <=> (R)-Lactate. (R)-Lactate + Quinone <=> Pyruvate + Hydroquinone (R11591, EC 1.1.5.12). Catalysed by D-lactate dehydrogenase (quinone): dld (EAMY_1235).
- (R)-Lactate <=> Pyruvate. (R)-Lactate + NAD+ <=> Pyruvate + NADH + H+ (R00704, EC 1.1.1.28). Catalysed by D-lactate dehydrogenase (quinone): dld; D-lactate dehydrogenase: ldhA (EAMY_1851).
- Oxaloacetate <=> Phosphoenolpyruvate. ATP + Oxaloacetate <=> ADP + Phosphoenolpyruvate + CO2 (R00341, EC 4.1.1.49). Catalysed by phosphoenolpyruvate carboxykinase (ATP): pckA (EAMY_3443).
- Phosphoenolpyruvate => Pyruvate. Nucleoside triphosphate + Pyruvate <=> NDP + Phosphoenolpyruvate (R02320, EC 2.7.1.40). Catalysed by pyruvate kinase: pykA, pykF.
- (S)-Malate <=> Fumarate. (S)-Malate <=> Fumarate + H2O (R01082, EC 4.2.1.2). Catalysed by fumarate hydratase, class I: fumB (EAMY_1558); fumarate hydratase, class II: fumC (EAMY_1735).
- (S)-Malate <=> Oxaloacetate. (S)-Malate + FAD <=> Oxaloacetate + FADH2 (R01257, EC 1.1.5.4). Catalysed by malate dehydrogenase (quinone): mqo (EAMY_0115), mqo2 (EAMY_1781).
- Ethanol <=> Acetaldehyde. Ethanol + NADP+ <=> Acetaldehyde + NADPH + H+ (R00746, EC 1.1.1.2). Catalysed by alcohol/geraniol dehydrogenase (NADP+): yjgB (EAMY_3520); alcohol dehydrogenase (NADP+): adhC3 (EAMY_3298), yahK (EAMY_3635).
- Acetaldehyde <=> Acetyl-CoA. Acetaldehyde + CoA + NAD+ <=> Acetyl-CoA + NADH + H+ (R00228, EC 1.2.1.10). Catalysed by acetaldehyde dehydrogenase / alcohol dehydrogenase: adhE3 (EAMY_1942).
- Acetaldehyde <=> Acetate. Acetaldehyde + NADP+ + H2O <=> Acetate + NADPH + H+ (R00711, EC 1.2.1.-). Catalysed by aldehyde dehydrogenase: aldB (EAMY_2114).
- Ethanol <=> Acetaldehyde. Ethanol + NAD+ <=> Acetaldehyde + NADH + H+ (R00754, EC 1.1.1.1). Catalysed by S-(hydroxymethyl)glutathione dehydrogenase / alcohol dehydrogenase: adhC1 (EAMY_2294); acetaldehyde dehydrogenase / alcohol dehydrogenase: adhE3; alcohol dehydrogenase, propanol-preferring: adhP (EAMY_1054).
- (R)-S-Lactoylglutathione => (R)-Lactate. (R)-S-Lactoylglutathione + H2O <=> Glutathione + (R)-Lactate (R01736, EC 3.1.2.6). Catalysed by hydroxyacylglutathione hydrolase: gloB (EAMY_0841), ycbL (EAMY_1362).
- Methylglyoxal => (R)-Lactate. (R)-Lactate <=> Methylglyoxal + H2O (R09796, EC 4.2.1.130). Catalysed by D-lactate dehydratase / protein deglycase: yedU (EAMY_3249).
- (R)-S-Lactoylglutathione <=> Methylglyoxal. (R)-S-Lactoylglutathione <=> Glutathione + Methylglyoxal (R02530, EC 4.4.1.5). Catalysed by lactoylglutathione lyase: gloA (EAMY_1693).
- Ethanol => Acetaldehyde. Ethanol + Ubiquinone <=> Acetaldehyde + Ubiquinol (R09479, EC 1.1.5.5). Catalysed by alcohol dehydrogenase (quinone), cytochrome c subunit: EAMY_3265.

Other genes on the map:
- yiaE (EAMY_3667): putative dehydrogenase [K00090; EC 1.1.1.79, 1.1.1.81, 1.1.1.215]

Compounds on the reference map, across all species:
Pyruvate; Acetyl-CoA; Acetate; Oxaloacetate; Succinate; Formate; Thiamin diphosphate; Phosphoenolpyruvate; Malonyl-CoA; Acetaldehyde; Fumarate; (S)-Malate; (S)-Lactate; Acetyl phosphate; (R)-Lactate; Acetoacetyl-CoA; (S)-Lactaldehyde; Ethanol; Methylglyoxal; (R)-Lactaldehyde; (R)-2-Hydroxybutane-1,2,4-tricarboxylate; (R)-2-Ethylmalate; alpha-Isopropylmalate; Acetylenedicarboxylate; (R)-S-Lactoylglutathione; 2-Hydroxyethylenedicarboxylate; 2-(alpha-Hydroxyethyl)thiamine diphosphate; Acetyl adenylate; 2-Propylmalate; Enzyme N6-(lipoyl)lysine; Enzyme N6-(dihydrolipoyl)lysine; [Dihydrolipoyllysine-residue acetyltransferase] S-acetyldihydrolipoyllysine

Modules complete in this genome:
- Phosphate acetyltransferase-acetate kinase pathway, acetyl-CoA => acetate (M00579)
- CAM (Crassulacean acid metabolism), dark (M00168)
- Pyruvate oxidation, pyruvate => acetyl-CoA (M00307)

Related pathways:
- Glycolysis / Gluconeogenesis; Citrate cycle (TCA cycle); Fatty acid biosynthesis; Alanine, aspartate and glutamate metabolism; Glycine, serine and threonine metabolism; Valine, leucine and isoleucine biosynthesis; Lysine biosynthesis; Glyoxylate and dicarboxylate metabolism; Propanoate metabolism; Butanoate metabolism; Nicotinate and nicotinamide metabolism
